Organism: Rattus norvegicus
Category: Metabolite Pathway / Metabolic
Propagated by homology from SMP0025692

## Reactions
1. NADH + Dihydroxyacetone phosphate + Hydrogen Ion => NAD + Glycerol 3-phosphate; catalyst: Glycerol-3-phosphate dehydrogenase [NAD(+)], cytoplasmic (Gpd1l)
2. alpha-Linolenoyl-CoA + Glycerol 3-phosphate => Coenzyme A + LPA(18:3(9Z,12Z,15Z)/0:0); catalyst: Glycerol-3-phosphate acyltransferase 2, mitochondrial (Gpat2)
3. Transport: LPA(18:3(9Z,12Z,15Z)/0:0) [Mitochondrial Outer Membrane] => LPA(18:3(9Z,12Z,15Z)/0:0) [Endoplasmic Reticulum Membrane]
4. Meadoyl-CoA + LPA(18:3(9Z,12Z,15Z)/0:0) => Coenzyme A + PA(18:3(9Z,12Z,15Z)/20:3(5Z,8Z,11Z)); catalyst: 1-acylglycerol-3-phosphate O-acyltransferase 1
5. Water + PA(18:3(9Z,12Z,15Z)/20:3(5Z,8Z,11Z)) => DG(18:3(9Z,12Z,15Z)/20:3(5Z,8Z,11Z)/0:0) + Phosphate; catalyst: Lipin 2
6. Clupanodonoyl-CoA + DG(18:3(9Z,12Z,15Z)/20:3(5Z,8Z,11Z)/0:0) => Coenzyme A + TG(18:3(9Z,12Z,15Z)/20:3(5Z,8Z,11Z)/22:5(7Z,10Z,13Z,16Z,19Z)); catalyst: Diacylglycerol O-acyltransferase (Dgat1)

## Linked pathways
Glycolysis via Dihydroxyacetone phosphate

## Proteins
Glycerol-3-phosphate dehydrogenase [NAD(+)] (Gpd1l, D3ZAP9); Glycerol-3-phosphate acyltransferase 2, mitochondrial (Gpat2, D3ZI76); 1-acylglycerol-3-phosphate O-acyltransferase 1; Lipin 2; Diacylglycerol O-acyltransferase 1 (Dgat1, Q9ERM3)

## Metabolites
Clupanodonoyl-CoA; Coenzyme A; DG(18:3(9Z,12Z,15Z)/20:3(5Z,8Z,11Z)/0:0); Dihydroxyacetone phosphate; Glycerol 3-phosphate; Hydrogen Ion; LPA(18:3(9Z,12Z,15Z)/0:0); Meadoyl-CoA; NAD; NADH; PA(18:3(9Z,12Z,15Z)/20:3(5Z,8Z,11Z)); Phosphate; TG(18:3(9Z,12Z,15Z)/20:3(5Z,8Z,11Z)/22:5(7Z,10Z,13Z,16Z,19Z)); Water; alpha-Linolenoyl-CoA

## Summary
A triglyceride (TG, triacylglycerol, TAG, or triacylglyceride) is an ester derived from glycerol and three fatty acids. Triglycerides are the main constituents of body fat in humans and other animals, as well as vegetable fat. They are also present in the blood to enable the bidirectional transference of adipose fat and blood glucose from the liver, and are a major component of human skin oils (Wikipedia). De novo biosynthesis of triglycerides is also known as the phosphatidic acid pathway, and it is mainly associated with the liver and adipose tissue. All membrane-localized enzymes are coloured dark green in the image. First, dihydroxyacetone phosphate (or glycerone phosphate) from glycolysis is used by the cytosolic enzyme glycerol-3-phosphate dehydrogenase [NAD(+)] to synthesize sn-glycerol 3-phosphate. Second, the mitochondrial outer membrane enzyme glycerol-3-phosphate acyltransferase esterifies an acyl-group to the sn-1 position of sn-glycerol 3-phosphate to form 1-acyl-sn-glycerol 3-phosphate (lysophosphatidic acid or LPA). The next three steps are localized to the endoplasmic reticulum membrane. The enzyme 1-acyl-sn-glycerol-3-phosphate acyltransferase converts LPA into phosphatidic acid (1,2-diacyl-sn-glycerol 3-phosphate) by esterifying an acyl-group to the sn-2 position of the glycerol backbone. Next, magnesium-dependent phosphatidate phosphatase catalyzes the conversion of phosphatidic acid into diacylglycerol. Last, the enzyme diacylglycerol O-acyltransferase synthesizes triacylglycerol from diacylglycerol and a fatty acyl-CoA.

## References
PMID 15057822, PMID 22673903

Pathway: De Novo Triacylglycerol Biosynthesis TG(18:3(9Z,12Z,15Z)/20:3(5Z,8Z,11Z)/22:5(7Z,10Z,13Z,16Z,19Z)) (SMP0091190, PW092210)